One subsystem of combined_model (LewisLabUCSD/celegans_reconciliation), a genome-scale metabolic model of an organism or community that the file does not name: 3 reactions and 1 gene.

reaction | equation | compartment | EC | gene rule | PMID
GLCAASE4_c | H2O + Chondroitin sulfate A (GalNAc4S-GlcA), degradation product 2 → Chondroitin sulfate A (GalNAc4S-GlcA), degradation product 3 + D-Glucuronate | cytosol | 3.2.1.31 | Y105E8B.9 | -
RXN909_270_c | H2O + Chondroitin sulfate D (GlcNAc6S-GlcA2S), degradation product 3 → Chondroitin sulfate D (GlcNAc6S-GlcA2S), degradation product 4 + D-Glucuronate | cytosol | 3.2.1.31 | Y105E8B.9 | -
RXN909_271_c | H2O + Chondroitin sulfate C (GalNAc6S-GlcA), degradation product 2 → Chondroitin sulfate C (GalNAc6S-GlcA), degradation product 3 + D-Glucuronate | cytosol | 3.2.1.31 | Y105E8B.9 | -

Subsystem: Chondroitin sulfate degradation